Pyruvate metabolism in Limosilactobacillus reuteri
Subsystem of Lactobacillus reuteri strain 609e (Tjmoutinho/Lactobacillus), a genome-scale metabolic model of Limosilactobacillus reuteri. It holds 8 reactions and 17 genes.
The model file names no subsystems; reactions are grouped by the subsystem or pathway that their identifiers have in BiGG, VMH, KEGG or MetaCyc, so a group may be only a fragment of its pathway.

reaction | equation | compartment | EC | gene rule | PMID
(R)-Lactate:ferricytochrome-c 2-oxidoreductase | 2 Cytochrome c3+ + D-Lactate <-> Pyruvate + 2 H+ + 2 Cytochrome c2+ | cytosol | 1.1.2.4 | 1598_._318_._peg_._1180 or 1598_._318_._peg_._2027 or 1598_._318_._peg_._711 or 1598_._318_._peg_._768 | -
(R)-Lactate:NAD+ oxidoreductase | NAD + D-Lactate <-> NADH + Pyruvate + H+ | cytosol | 1.1.1.28 | (1598_._318_._peg_._1180 or 1598_._318_._peg_._2027 or 1598_._318_._peg_._711 or 1598_._318_._peg_._768) or (1598_._318_._peg_._1180 or 1598_._318_._peg_._2027 or 1598_._318_._peg_._711 or 1598_._318_._peg_._768) | -
(S)-Lactate:ferricytochrome-c 2-oxidoreductase | 2 Cytochrome c3+ + L-Lactate <-> Pyruvate + 2 H+ + 2 Cytochrome c2+ | cytosol | 1.1.2.3 | 1598_._318_._peg_._1154 or 1598_._318_._peg_._1380 or 1598_._318_._peg_._1484 or 1598_._318_._peg_._1651 or 1598_._318_._peg_._196 or 1598_._318_._peg_._2112 or 1598_._318_._peg_._2200 or 1598_._318_._peg_._80 | -
oxaloacetate carboxy-lyase (pyruvate-forming) | Oxaloacetate + H+ -> CO2 + Pyruvate | cytosol | 1.1.1.38, 1.1.1.40, 4.1.1.112 | 1598_._318_._peg_._2207 | -
(S)-malate:NAD+ oxidoreductase (decarboxylating) | NAD + L-Malate -> NADH + CO2 + Pyruvate | cytosol | 1.1.1.38, 1.1.1.39 | 1598_._318_._peg_._1654 | -
diphosphate:acetate phosphotransferase | PPi + Acetate <-> Phosphate + Acetylphosphate | cytosol | 2.7.2.12 | 1598_._318_._peg_._381 | -
(S)-Malate:NADP+ oxidoreductase(oxaloacetate-decarboxylating) | NADP + L-Malate -> NADPH + CO2 + Pyruvate | cytosol | 1.1.1.40 | 1598_._318_._peg_._1648 | -
(S)-lactate acetaldehyde-lyase (formate-forming) | L-Lactate <-> Formate + Acetaldehyde | cytosol | 4.1.2.36 | 1598_._318_._peg_._124 | -